One subsystem of Path2Models BMID000000142203, a genome-scale metabolic model of Bacillus thuringiensis HD-771: 9 reactions and 10 genes.
The model assigns no subsystems; reactions are grouped by the KEGG pathway of their KEGG reaction, so a group may be only a fragment of its pathway. Arrows are two-way because the pipeline did not curate directions.

1. ATP:(R)-glycerate 3-phosphotransferase, EC 2.7.1.31
   H(+) + 3-phospho-D-glycerate + ADP <-> D-glycerate + ATP  (intracellular)
   Genes: BTG_20140

2. UDPglucose:1,2-diacylglycerol 3-D-glucosyltransferase, EC 2.4.1.157
   H(+) + UDP + 3-D-Glucosyl-1,2-diacylglycerol <-> UDP-D-glucose(2-) + 1,2-diacyl-sn-glycerol  (intracellular)
   Genes: BTG_18615

3. ATP:1,2-diacylglycerol 3-phosphotransferase, EC 2.7.1.107
   H(+) + a 1,2-diacylglycerol-3-phosphate + ADP <-> ATP + 1,2-diacyl-sn-glycerol  (intracellular)
   Genes: BTG_27625

4. 1,2-diacyl-sn-glycerol 3-phosphate phosphohydrolase, EC 3.1.3.4, 3.1.3.81
   1,2-diacyl-sn-glycerol + phosphate <-> a 1,2-diacylglycerol-3-phosphate + H2O  (intracellular)
   Genes: BTG_27625

5. acyl-CoA:1-acyl-sn-glycerol-3-phosphate 2-O-acyltransferase, EC 2.3.1.51
   a 1,2-diacylglycerol-3-phosphate + CoA <-> 1-acyl-sn-glycerol 3-phosphate + acyl-CoA  (intracellular)
   Genes: BTG_08910 or BTG_19915

6. acyl-CoA:sn-glycerol-3-phosphate 1-O-acyltransferase, EC 2.3.1.15
   CoA + 1-acyl-sn-glycerol 3-phosphate <-> acyl-CoA + sn-glycerol 3-phosphate(2-)  (intracellular)
   Genes: BTG_01330 or BTG_30520

7. ATP:glycerol 3-phosphotransferase, EC 2.7.1.30
   H(+) + sn-glycerol 3-phosphate(2-) + ADP <-> ATP + alditol  (intracellular)
   Genes: BTG_15780

8. sn-glycerol-3-phosphate phosphohydrolase, EC 3.1.3.21
   H2O + sn-glycerol 3-phosphate(2-) <-> alditol + phosphate  (intracellular)
   Genes: BTG_15780

9. ATP:glycerone phosphotransferase, EC 2.7.1.29
   H(+) + ADP + glycerone phosphate <-> ATP + glycerone  (intracellular)
   Genes: BTG_16090 or BTG_16100

Genes: BTG_20140, BTG_18615, BTG_08910, BTG_19915, BTG_01330, BTG_30520, BTG_16090, BTG_16100, BTG_15780, BTG_27625

Subsystem: Glycerolipid metabolism